Fructose and mannose metabolism in Treponema primitia (strain ATCC BAA-887 / DSM 12427 / ZAS-2)
Subsystem of Path2Models BMID000000140242, a genome-scale metabolic model of Treponema primitia (strain ATCC BAA-887 / DSM 12427 / ZAS-2). It holds 20 reactions and 28 genes.
The model assigns no subsystems; reactions are grouped by the KEGG pathway of their KEGG reaction, so a group may be only a fragment of its pathway. Arrows are two-way because the pipeline did not curate directions.

- D-fructofuranose 1,6-bisphosphate(4-) <=> D-glyceraldehyde 3-phosphate + glycerone phosphate in the intracellular. D-fructose-1,6-bisphosphate D-glyceraldehyde-3-phosphate-lyase (glycerone-phosphate-forming) (EC 4.1.2.13), encoded by TREPR_1085 or MetaCyc_GH5L_2915_MONOMER. KEGG R01068, R01070.
- glycerone phosphate <=> D-glyceraldehyde 3-phosphate in the intracellular. D-glyceraldehyde-3-phosphate aldose-ketose-isomerase (EC 5.3.1.1), encoded by TREPR_2452 or MetaCyc_GH5L_1630_MONOMER. KEGG R01015.
- D-glyceraldehyde + glycerone phosphate <=> D-fructofuranose 1-phosphate(2-) in the intracellular. D-Fructose 1-phosphate D-glyceraldehyde-3-phosphate-lyase (EC 4.1.2.13), encoded by TREPR_1085 or MetaCyc_GH5L_2915_MONOMER. KEGG R02568.
- H(+) + D-fructofuranose 1,6-bisphosphate(4-) + ADP <=> ATP + D-fructofuranose 1-phosphate(2-) in the intracellular. ATP:D-fructose-1-phosphate 6-phosphotransferase (EC 2.7.1.56), encoded by TREPR_2964 or MetaCyc_GH5L_1139_MONOMER. KEGG R02071.
- H(+) + D-fructofuranose 1,6-bisphosphate(4-) + ADP <=> ATP + beta-D-fructofuranose 6-phosphate(2-) in the intracellular. ATP:D-fructose-6-phosphate 1-phosphotransferase (EC 2.7.1.11), encoded by TREPR_0608 or TREPR_3551 or MetaCyc_GH5L_577_MONOMER. KEGG R00756, R04779.
- H(+) + ADP + beta-D-fructofuranose 6-phosphate(2-) <=> beta-D-fructofuranose + ATP in the intracellular. ATP:D-fructose 6-phosphotransferase (EC 2.7.1.1, 2.7.1.4), encoded by TREPR_1339 or TREPR_3599 or MetaCyc_GH5L_534_MONOMER. KEGG R00760, R00867.
- alpha-D-glucose <=> beta-D-fructofuranose in the intracellular. alpha-D-Glucose aldose-ketose-isomerase (EC 5.3.1.5), encoded by TREPR_2497. KEGG R00878.
- beta-D-fructofuranose 6-phosphate(2-) <=> D-mannopyranose 6-phosphate(2-) in the intracellular. D-mannose-6-phosphate aldose-ketose-isomerase (EC 5.3.1.8), encoded by TREPR_1650 or MetaCyc_GH5L_2382_MONOMER. KEGG R00772, R01819.
- H(+) + D-mannopyranose 6-phosphate(2-) + ADP <=> D-mannopyranose + ATP in the intracellular. ATP:D-mannose 6-phosphotransferase (EC 2.7.1.1, 2.7.1.7), encoded by TREPR_1339 or MetaCyc_GH5L_2672_MONOMER. KEGG R01326.
- 2 H(+) + D-mannopyranose 6-phosphate(2-) + Protein histidine <=> D-mannopyranose + Protein N(pi)-phospho-L-histidine in the intracellular. Protein-N(pai)-phosphohistidine:sugar N(pai)-phosphotransferase (EC 2.7.1.69), encoded by TREPR_1339. KEGG R02630.
- 2 H(+) + Protein histidine + D-sorbitol-6-phosphate <=> D-mannitol + Protein N(pi)-phospho-L-histidine in the intracellular. Protein-N(pai)-phosphohistidine:sugar N(pai)-phosphotransferase (EC 2.7.1.69), encoded by TREPR_2965 or TREPR_2968. KEGG R02704.
- alpha-D-mannose 1-phosphate(2-) <=> D-mannopyranose 6-phosphate(2-) in the intracellular. D-mannose 6-phosphate 1,6-phosphomutase (EC 5.4.2.8), encoded by MetaCyc_GH5L_2352_MONOMER. KEGG R01818.
- H(+) + D-fructofuranose 1,6-bisphosphate(4-) + phosphate <=> diphosphate(3-) + beta-D-fructofuranose 6-phosphate(2-) in the intracellular. diphosphate:D-fructose-6-phosphate 1-phosphotransferase (EC 2.7.1.90), encoded by TREPR_1621 or TREPR_0608 or TREPR_3551 or MetaCyc_GH5L_3367_MONOMER or MetaCyc_GH5L_2410_MONOMER. KEGG R00764, R02073.
- H2O + D-fructofuranose 1,6-bisphosphate(4-) <=> beta-D-fructofuranose 6-phosphate(2-) + phosphate in the intracellular. D-Fructose-1,6-bisphosphate 1-phosphohydrolase (EC 3.1.3.11), encoded by TREPR_0608 or TREPR_3551 or MetaCyc_GH5L_1333_MONOMER. KEGG R00762, R04780.
- H(+) + NADH(2-) + beta-D-fructofuranose 6-phosphate(2-) <=> NAD(+) + D-sorbitol-6-phosphate in the intracellular. D-Mannitol-1-phosphate:NAD+ 5-oxidoreductase (EC 1.1.1.140, 1.1.1.17), no gene assigned. KEGG R00758, R02703.
- H(+) + GTP + alpha-D-mannose 1-phosphate(2-) <=> diphosphate(3-) + GDP-alpha-D-mannose in the intracellular. GTP:alpha-D-mannose-1-phosphate guanylyltransferase (EC 2.7.7.13), encoded by MetaCyc_GH5L_2826_MONOMER. KEGG R00885.
- H2O + GDP-4-dehydro-6-deoxy-alpha-D-mannose(2-) <=> GDP-alpha-D-mannose in the intracellular. GDP-mannose 4,6-hydro-lyase (GDP-4-dehydro-6-deoxy-D-mannose-forming) (EC 4.2.1.47), encoded by TREPR_2387 or MetaCyc_GH5L_1694_MONOMER. KEGG R00888.
- H(+) + GDP-alpha-D-mannose + phosphate <=> H(+) + GDP(2-) + alpha-D-mannose 1-phosphate(2-) in the intracellular. GDP:D-mannose-1-phosphate guanylyltransferase (EC 2.7.7.22), encoded by MetaCyc_GH5L_2826_MONOMER. KEGG R00883.
- H(+) + GDP-4-dehydro-6-deoxy-alpha-D-mannose(2-) + NADPH <=> GDP-beta-L-fucose(2-) + NADP(+) in the intracellular. GDP-L-fucose:NADP+ 4-oxidoreductase (3,5-epimerizing) (EC 1.1.1.271), encoded by TREPR_2388 or MetaCyc_GH5L_1693_MONOMER. KEGG R05692.
- L-rhamnofuranose <=> L-rhamnopyranose in the intracellular. R02438, no gene assigned. KEGG R02438.

Genes: TREPR_1085, MetaCyc_GH5L_2915_MONOMER, TREPR_2452, MetaCyc_GH5L_1630_MONOMER, TREPR_0608, TREPR_3551, MetaCyc_GH5L_577_MONOMER, TREPR_2497, TREPR_2965, TREPR_2968, TREPR_1339, MetaCyc_GH5L_2672_MONOMER, TREPR_3599, MetaCyc_GH5L_534_MONOMER, TREPR_1650, MetaCyc_GH5L_2382_MONOMER, TREPR_2388, MetaCyc_GH5L_1693_MONOMER, TREPR_2387, MetaCyc_GH5L_1694_MONOMER, TREPR_1621, MetaCyc_GH5L_3367_MONOMER, MetaCyc_GH5L_2410_MONOMER, TREPR_2964, MetaCyc_GH5L_1139_MONOMER, MetaCyc_GH5L_1333_MONOMER, MetaCyc_GH5L_2352_MONOMER, MetaCyc_GH5L_2826_MONOMER